1311.983 (emmamglass/PATHGENN): Limonene and pinene degradation
Organism: Streptococcus agalactiae
5 reactions and 4 genes.
The model file names no subsystems; reactions are grouped by the subsystem or pathway that their identifiers have in BiGG, VMH, KEGG or MetaCyc, so a group may be only a fragment of its pathway.
The model names genes by KEGG entries, such as gpo:GPOL_c09000. These are probably homologs, not this organism's own genes.

reaction | equation | compartment | EC | gene rule | PMID
limonene,NADPH:oxygen oxidoreductase | (+)-Limonene + NADPH + O2 + H+ => Limonene oxide + H2O + NADP | cytosol | 1.14.13.107 | gpo:GPOL_c09000 or ncy:NOCYR_3944 | -
(S)-limonene,NADH:oxygen oxidoreductase | Limonene + NADH + O2 + H+ => (4S)-Limonene-1,2-epoxide + H2O + NAD | cytosol | 1.14.13.107 | gpo:GPOL_c09000 or ncy:NOCYR_3944 | -
Limonene 1,2-Monooxygenase | NADH + O2 + H+ + (+)-Limonene => H2O + NAD + Limonene oxide | cytosol | 1.14.13.107 | gpo:GPOL_c09000 or ncy:NOCYR_3944 | -
(S)-limonene,NADPH:oxygen oxidoreductase | NADPH + O2 + H+ + Limonene => H2O + NADP + (4S)-Limonene-1,2-epoxide | cytosol | 1.14.13.107 | gpo:GPOL_c09000 or ncy:NOCYR_3944 | -
4-isopropenyl-7-methyloxepan-2-one lactonohydrolase | (4S,7R)-4-Isopropenyl-7-methyl-2-oxo-oxepanone + H2O => (3S)-6-Hydroxy-3-isopropenyl-heptanoate + H+ | cytosol | 3.1.1.83 | seq:SZO_15360 or lmoi:VV02_16325 | -